1,3-dimethylbenzene degradation to 3-methylbenzoate in an organism or community that the file does not name
Subsystem of Caccovivens_sp944383685_corn_gapFilled_adapted (ParkinsonLab/Chicken_microbiome), a genome-scale metabolic model of an organism or community that the file does not name. It holds 6 reactions and 2 genes.

- H2O + NAD + p-Hydroxybenzaldehyde ⇌ 2 H+ + NADH + 4-Hydroxybenzoate in the cytosol. 4-hydroxybenzaldehyde:NAD+ oxidoreductase (EC 1.2.1.28), no gene assigned. KEGG R01293; MetaNetX MNXR105209.
- H2O + NAD + Benzaldehyde ⇌ 2 H+ + NADH + Benzoate in the cytosol. Benzaldehyde:NAD+ oxidoreductase (EC 1.2.1.28), encoded by k141_49_1966_542. KEGG R01419, R01486; MetaNetX MNXR96365.
- H2O + NADP + p-Tolualdehyde ⇌ 2 H+ + NADPH + Toluate in the cytosol. p-Methylbenzaldehyde:NADP+ oxidoreductase (EC 1.2.1.7), encoded by k141_106_7043_8317 or k141_49_1966_542. KEGG R05289; MetaNetX MNXR109459.
- H2O + NADP + o-Tolualdehyde ⇌ 2 H+ + NADPH + o-Toluate in the cytosol. rxn03934 (EC 1.2.1.7), encoded by k141_106_7043_8317 or k141_49_1966_542. KEGG R05663; MetaNetX MNXR109745.
- H2O + NADP + m-Tolualdehyde ⇌ 2 H+ + NADPH + m-toluate in the cytosol. rxn03935 (EC 1.2.1.7), encoded by k141_106_7043_8317 or k141_49_1966_542. KEGG R05664; MetaNetX MNXR109746.
- H2O + NAD + 3-Hydroxybenzaldehyde ⇌ 2 H+ + NADH + 3-Hydroxybenzoate in the cytosol. 3-hydroxybenzaldehyde:NAD+ oxidoreductase (EC 1.2.1.28), no gene assigned. KEGG R07667; MetaNetX MNXR111262.

Genes: k141_49_1966_542, k141_106_7043_8317